iAK888 (pwendering/respiration_modelling): Quinone (K1 K2) biosynthesis
Organism: an organism or community that the file does not name
22 reactions and 18 genes.

1. isochorismate synthase (Ar0671), EC 5.4.4.2
   chorismate ⇌ isochorismate  (cytoplasm)
   Genes: SPLC1_S532080

2. 2sehchc synthase (Ar0672), EC 2.2.1.9
   4 H+ + alpha-ketoglutarate + isochorismate → CO2 + 2-Succinyl-5-enolpyruvyl-6-hydroxy-3-cyclohexene-1-carboxylate  (cytoplasm)
   Genes: SPLC1_S530050

3. 2shchc synthase (Ar0673), EC 4.2.99.20
   2-Succinyl-5-enolpyruvyl-6-hydroxy-3-cyclohexene-1-carboxylate → 3 H+ + pyruvate + 2-succinyl-6-hydroxy-2,4-cyclohexadiene-1-carboxylate  (cytoplasm)
   Genes: SPLC1_S230310

4. O-succinylbenzoate synthase (Ar0674), EC 4.2.1.113
   2-succinyl-6-hydroxy-2,4-cyclohexadiene-1-carboxylate → H2O + O-succinylbenzoate  (cytoplasm)
   Genes: SPLC1_S230280

5. O-succinylbenzoic acid-CoA ligase (Ar0675), EC 6.2.1.26
   ATP + coenzyme-A + O-succinylbenzoate → AMP + diphosphate + O-succinylbenzoyl-CoA  (cytoplasm)
   Genes: SPLC1_S520490

6. 1,4-dihydroxy-2-naphthoate synthase (Ar0676), EC 4.1.3.36
   H+ + O-succinylbenzoyl-CoA → H2O + 1,4-dihydroxy-2-napthoyl-CoA  (cytoplasm)
   Genes: SPLC1_S510640

7. 1,4-dihydroxy-2-naphthoyl-CoA hydrolase (Ar0677), EC 3.1.2.28
   H2O + 1,4-dihydroxy-2-napthoyl-CoA → H+ + coenzyme-A + 1,4-dihydroxy-2-naphthoate  (cytoplasm)
   Genes: SPLC1_S532270

8. 4-hydroxybenzoate-octaprenyl transferase (dhna) (Ar0678), EC 2.5.1.74
   1,4-dihydroxy-2-naphthoate + all-trans-octaprenyl-diphosphate → H+ + CO2 + diphosphate + demethylmenaquinone-8  (cytoplasm)
   Genes: SPLC1_S532050

9. 2-heptaprenyl-1,4-naphthoquinone methyltransferase (Ar0679), EC 2.1.1.163
   S-adenosyl-L-methionine + demethylmenaquinone-8 → H+ + S-adenosyl-L-homocysteine + Menaquinone 8  (cytoplasm)
   Genes: SPLC1_S207430 or SPLC1_S260540

10. 4-hydroxybenzoate-octaprenyl transferase (dhna) (Ar0680), EC 2.5.1.-
   Phytyl diphosphate + 1,4-dihydroxy-2-naphthoate → 2 H+ + CO2 + diphosphate + demethylphylloquinone  (cytoplasm)
   Genes: SPLC1_S532050

11. prepilin peptidase (2-p14n) (Ar0681), EC 2.1.1.163
   S-adenosyl-L-methionine + demethylphylloquinone → H+ + S-adenosyl-L-homocysteine + phylloquinone  (cytoplasm)
   Genes: SPLC1_S207430 or SPLC1_S260540

12. chorismate lyase (Ar0682), EC 4.1.3.40
   chorismate → pyruvate + 4-hydroxybenzoate  (cytoplasm)
   Genes: SPLC1_S532300

13. 4-hydroxybenzoate-octaprenyl transferase (4hbz) (Ar0683), EC 2.5.1.39
   all-trans-octaprenyl-diphosphate + 4-hydroxybenzoate → diphosphate + 3-octaprenyl-4-hydroxybenzoate  (cytoplasm)
   Genes: SPLC1_S190110

14. 3-polyprenyl-4-hydroxybenzoate carboxy-lyase (Ar0684), EC 4.1.1.98
   H+ + 3-octaprenyl-4-hydroxybenzoate → CO2 + 2-octaprenylphenol  (cytoplasm)
   Genes: SPLC1_S410940 or SPLC1_S102280

15. 2-Octaprenylphenol hydroxylase (Ar0685), EC 1.14.13.-
   2 H+ + O2 + 2-octaprenylphenol → H2O + 2-octaprenyl-6-hydroxyphenol  (cytoplasm)
   Genes: SPLC1_S180020

16. 2-octaprenyl-6-hydroxyphenol methylase (Ar0686), EC 2.1.1.222
   S-adenosyl-L-methionine + 2-octaprenyl-6-hydroxyphenol → H+ + S-adenosyl-L-homocysteine + 2-octaprenyl-6-methoxyphenol  (cytoplasm)

17. beta-carotene hydroxylase (2omph) (Ar0687), EC 1.14.13.-
   O2 + 2-octaprenyl-6-methoxyphenol → H2O + 2-octaprenyl-6-methoxy-1,4-benzoquinone  (cytoplasm)
   Genes: SPLC1_S180020

18. prepilin peptidase (2o6me14b) (Ar0688), EC 2.1.1.201
   S-adenosyl-L-methionine + 2-octaprenyl-6-methoxy-1,4-benzoquinone → H+ + S-adenosyl-L-homocysteine + 2-octaprenyl-3-methyl-6-methoxy-1,4-benzoquinone  (cytoplasm)
   Genes: SPLC1_S260540 or SPLC1_S207430

19. beta-carotene hydroxylase (2o3m6m14b) (Ar0689), EC 1.14.13.-
   2 H+ + O2 + 2-octaprenyl-3-methyl-6-methoxy-1,4-benzoquinone → H2O + 2-Octaprenyl-3-methyl-5-hydroxy-6-methoxy-1,4-benzoquinone  (cytoplasm)
   Genes: SPLC1_S180020

20. 3-demethylubiquinone-9 3-methyltransferase (Ar0690), EC 2.1.1.64
   S-adenosyl-L-methionine + 2-Octaprenyl-3-methyl-5-hydroxy-6-methoxy-1,4-benzoquinone → H+ + ubiquinone-8 + S-adenosyl-L-homocysteine  (cytoplasm)

21. homogentisate solanyltransferase (Ar0691), EC 2.5.1.117
   homogentisate + nonaprenyl-diphosphate → 3 H+ + CO2 + diphosphate + 2-methyl-6-solanyl-1,4-benzoquinone  (cytoplasm)
   Genes: SPLC1_S080080

22. 2-methyl-6-phytylbenzoquinone methyltransferase (Ar0692), EC 2.1.1.295
   S-adenosyl-L-methionine + 2-methyl-6-solanyl-1,4-benzoquinone → 3 H+ + S-adenosyl-L-homocysteine + plastoquinone-9  (cytoplasm)
   Genes: SPLC1_S204800 or SPLC1_S207430 or SPLC1_S240370